Monobactam biosynthesis - Bacillus sp. KICET-1
KEGG pathway baki00261
Organism: Bacillus sp. KICET-1
Derived from the reference map by orthology, which does not show that the pathway is active here.
Only part of this genome's gene assignments is listed here.
Class: Metabolism > Biosynthesis of other secondary metabolites

Monobactams are beta-lactam antibiotics containing a monocyclic beta-lactam nucleus, which is structurally different from penicillin and cephalosporin core structures with another fused ring. This diagram shows biosynthesis of nocardicin A, a naturally occurring monobactam, via the pentapeptide formed by condensation of L-4-hydroxyphenylglycine (L-pHPG), L-arginine and L-serine. Other naturally occurring monobactams are also shown but the biosynthetic pathway is not yet fully characterized. Sulfazecin and other 3-aminomonobactamic acid derivatives are derived from serine or threonine, and tabtoxinine-beta-lactam is a phytotoxin. Aztreonam, a synthetic monobactam originally isolated as SQ 26,180 from Chromobacterium violaceum, is the first clinically used monobactam.

Reactions:
  (2S,4S)-4-Hydroxy-2,3,4,5-tetrahydrodipicolinate => 2,3,4,5-Tetrahydrodipicolinate. 2,3,4,5-Tetrahydrodipicolinate + NAD+ + H2O <=> (2S,4S)-4-Hydroxy-2,3,4,5-tetrahydrodipicolinate + NADH + H+ (R04198, EC 1.17.1.8). Catalysed by 4-hydroxy-tetrahydrodipicolinate reductase: dapB (OVA33_13875).
  (2S,4S)-4-Hydroxy-2,3,4,5-tetrahydrodipicolinate => 2,3,4,5-Tetrahydrodipicolinate. 2,3,4,5-Tetrahydrodipicolinate + NADP+ + H2O <=> (2S,4S)-4-Hydroxy-2,3,4,5-tetrahydrodipicolinate + NADPH + H+ (R04199, EC 1.17.1.8). Catalysed by 4-hydroxy-tetrahydrodipicolinate reductase: dapB.
